Steroid biosynthesis in Saccharomyces cerevisiae S288C
Subsystem of The Consensus Genome-Scale Metabolic Model of Yeast (hongzhonglu/digital_cell_course), a genome-scale metabolic model of Saccharomyces cerevisiae S288C. It holds 21 reactions and 15 genes.

1. acyl-CoA:sterol acyltransferase (oleoyl-CoA:ergosterol), ER membrane (r_0127), EC 2.3.1.26
   oleoyl-CoA + ergosterol → CoA + ergosteryl oleate  (endoplasmic reticulum membrane)
   Genes: ARE1 or ARE2
   Evidence: PMID 10672016
   Note: rxnDirection curated (PR #227)

2. acyl-CoA:sterol acyltransferase (palmitoleoyl-CoA:ergosterol), ER membrane (r_0132), EC 2.3.1.26
   palmitoleoyl-CoA(4-) + ergosterol ⇌ CoA + ergosteryl palmitoleate  (endoplasmic reticulum membrane)
   Genes: ARE1 or ARE2
   Evidence: PMID 10672016

3. C-s24 sterol reductase (r_0244), EC 1.3.1.71
   ergosta-5,7,22,24(28)-tetraen-3beta-ol + H+ + NADPH → ergosterol + NADP(+)  (endoplasmic reticulum)
   Genes: ERG4

4. lanosterol synthase (r_0698), EC 5.4.99.7
   (S)-2,3-epoxysqualene → lanosterol  (cytoplasm)
   Genes: ERG7

5. cytochrome P450 lanosterol 14-alpha-demethylase (NADP) (r_0317), EC 1.14.13.70, 1.6.2.4
   2 H+ + lanosterol + 3 NADPH + 3 oxygen → 4,4-dimethyl-5alpha-cholesta-8,14,24-trien-3beta-ol + formate + 4 H2O + 3 NADP(+)  (cytoplasm)
   Genes: ERG11 and NCP1
   Evidence: PMID 10622712

6. C-14 sterol reductase (r_0231), EC 1.3.1.70
   4,4-dimethyl-5alpha-cholesta-8,14,24-trien-3beta-ol + H+ + NADPH → 14-demethyllanosterol + NADP(+)  (cytoplasm)
   Genes: ERG24

7. C-4 sterol methyl oxidase (4,4-dimethylzymosterol) (r_0241), EC 1.14.13.72
   14-demethyllanosterol [cytoplasm] + 5 H+ [cytoplasm] + 3 oxygen [cytoplasm] + 6 Ferrocytochrome b5 [endoplasmic reticulum membrane] → 4beta-methylzymosterol-4alpha-carboxylic acid [cytoplasm] + 4 H2O [cytoplasm] + 6 Ferricytochrome b5 [endoplasmic reticulum membrane]
   Genes: ERG25
   Note: model.S(601,217) curated (PR #222)

8. C-3 sterol dehydrogenase (4-methylzymosterol) (r_0235), EC 1.1.1.170
   4beta-methylzymosterol-4alpha-carboxylic acid + NAD → 3-dehydro-4-methylzymosterol + CO2 + NADH  (cytoplasm)
   Genes: ERG26
   Note: model.S(601,211) curated (PR #222)

9. C-3 sterol keto reductase (4-methylzymosterol) (r_0236), EC 1.1.1.270
   3-dehydro-4-methylzymosterol + H+ + NADPH → 4alpha-methylzymosterol + NADP(+)  (cytoplasm)
   Genes: ERG27

10. C-4 methyl sterol oxidase (r_0238), EC 1.14.13.72
   4alpha-methylzymosterol + H+ + NADPH + oxygen → H2O + NADP(+) + zymosterol intermediate 1a  (cytoplasm)
   Genes: ERG25

11. C-3 sterol dehydrogenase (r_0234), EC 1.1.1.170
   NADP(+) + zymosterol intermediate 1c → CO2 + NADPH + zymosterol intermediate 2  (cytoplasm)
   Genes: ERG26
   Evidence: PMID 22194828
   Note: model.S(601,210) curated (PR #222)

12. C-3 sterol keto reductase (zymosterol) (r_0237), EC 1.1.1.270
   H+ + NADPH + zymosterol intermediate 2 → NADP(+) + zymosterol  (cytoplasm)
   Genes: ERG27

13. S-adenosyl-methionine delta-24-sterol-c-methyltransferase (r_0986), EC 2.1.1.41
   S-adenosyl-L-methionine + zymosterol → fecosterol + H+ + S-adenosyl-L-homocysteine  (cytoplasm)
   Genes: ERG6

14. C-8 sterol isomerase (r_0243), EC 5.-.-.-
   fecosterol → episterol  (cytoplasm)
   Genes: ERG2

15. C-5 sterol desaturase (r_0242), EC 1.14.19.20
   episterol + H+ + NADPH + oxygen → ergosta-5,7,24(28)-trien-3beta-ol + 2 H2O + NADP(+)  (cytoplasm)
   Genes: ERG3

16. cholestenol delta-isomerase, lumped reaction (r_1682)
   oxygen + S-adenosyl-L-methionine + zymosterol → ergosta-5,7,22,24(28)-tetraen-3beta-ol + H+ + 2 H2O + S-adenosyl-L-homocysteine  (cytoplasm)

17. C-4 methyl sterol oxidase (r_0239), EC 1.14.13.72
   H+ + NADPH + oxygen + zymosterol intermediate 1a → 2 H2O + NADP(+) + zymosterol intermediate 1b  (cytoplasm)
   Genes: ERG25

18. C-4 methyl sterol oxidase (r_0240), EC 1.14.13.72
   NADPH + oxygen + zymosterol intermediate 1b → H2O + NADP(+) + zymosterol intermediate 1c  (cytoplasm)
   Genes: ERG25
   Evidence: PMID 22194828
   Note: model.S(601,216) curated (PR #222)

19. squalene epoxidase (NAD) (r_1010), EC 1.14.14.17
   H+ + NADH + oxygen + squalene → (S)-2,3-epoxysqualene + H2O + NAD  (endoplasmic reticulum)
   Genes: ERG1
   Evidence: PMID 10622712

20. squalene epoxidase (NADP) (r_1011), EC 1.14.14.17
   H+ + NADPH + oxygen + squalene → (S)-2,3-epoxysqualene + H2O + NADP(+)  (endoplasmic reticulum)
   Genes: ERG1
   Evidence: PMID 10622712

21. squalene synthase (r_1012), EC 2.5.1.21
   2 farnesyl diphosphate + H+ + NADPH → 2 diphosphate + NADP(+) + squalene  (cytoplasm)
   Genes: ERG9

Genes: ARE1, ARE2, ERG24, ERG26, ERG27, ERG25, ERG3, ERG2, ERG4, ERG11, NCP1, ERG7, ERG6, ERG1, ERG9